Glutamate metabolism in Pseudomonas fragi B25
Subsystem of AGORA2 Pseudomonas fragi B25, a genome-scale metabolic model of Pseudomonas fragi B25, version 2.01. It holds 8 reactions and 12 genes.
Reactions are grouped by the subsystem they have in other AGORA2 strains.

reaction | equation | compartment | EC | gene rule | PMID
GLUR: glutamate racemase | D-Glutamate <-> L-glutamate | cytoplasm | 5.1.1.3 | O5A_RS0113655 | -
GLNS: Glutamine Synthetase | ATP + L-glutamate + Ammonium -> ADP + L-glutamine + H+ + phosphate | cytoplasm | 6.3.1.2 | O5A_RS0119145 or O5A_RS0120755 | -
GLUN: glutaminase | L-glutamine + H2O -> L-glutamate + Ammonium | cytoplasm | 1.4.1.13, 1.4.7.1, 3.5.1.2, 3.5.1.38, 4.3.3.6, 6.3.4.2, 6.3.5.2, 6.3.5.4, 6.3.5.5 | O5A_RS0101625 | -
GLUDC: Glutamate Decarboxylase | L-glutamate + H+ -> 4-Aminobutanoate + CO2 | cytoplasm | 4.1.1.15 | O5A_RS0101630 | -
ABTA: 4-aminobutyrate transaminase | 4-Aminobutanoate + 2-Oxoglutarate -> L-glutamate + Succinic semialdehyde | cytoplasm | 2.6.1.19 | O5A_RS0120070 | -
GLUDxi: glutamate dehydrogenase (NAD) | L-glutamate + H2O + NAD+ -> 2-Oxoglutarate + H+ + NADH + Ammonium | cytoplasm | 1.4.1.4 | O5A_RS0107685 | -
GLUDy: glutamate dehydrogenase (NADP) | L-glutamate + H2O + NADP+ <-> 2-Oxoglutarate + H+ + NADPH + Ammonium | cytoplasm | 1.4.1.4 | O5A_RS0101415 | -
GLUOX: L-Glutamate:NADP+ oxidoreductase (transaminating) | 2 L-glutamate + NADP+ <-> 2-Oxoglutarate + L-glutamine + H+ + NADPH | cytoplasm | 1.4.1.13 | O5A_RS0121105 and (O5A_RS0106470 or O5A_RS0121465 or O5A_RS24520) | -